A KEGG organism pathway
Organism: Trypanosoma brucei gambiense (Eukaryotes > Protists > Euglenozoa > Kinetoplasts)
Projected from a reference pathway through KEGG orthologs, so not all of it need apply to this organism.

[Reaction sequence 1]
(1) L-Leucine <=> 4-Methyl-2-oxopentanoate. L-Leucine + 2-Oxoglutarate <=> 4-Methyl-2-oxopentanoate + L-Glutamate (R01090, EC 2.6.1.42). Catalysed by branched-chain amino acid aminotransferase: TbgDal_II2660, TbgDal_II2670.
(2) 4-Methyl-2-oxopentanoate + Enzyme N6-(lipoyl)lysine => [Dihydrolipoyllysine-residue (2-methylpropanoyl)transferase] S-(3-methylbutanoyl)dihydrolipoyllysine. 4-Methyl-2-oxopentanoate + Thiamin diphosphate <=> 3-Methyl-1-hydroxybutyl-ThPP + CO2 (R07601, EC 1.2.4.4). Catalysed by 2-oxoisovalerate dehydrogenase E1 component subunit alpha: TbgDal_X680; 2-oxoisovalerate dehydrogenase E1 component subunit beta: TbgDal_X5390. Then: 3-Methyl-1-hydroxybutyl-ThPP + Enzyme N6-(lipoyl)lysine <=> [Dihydrolipoyllysine-residue (2-methylpropanoyl)transferase] S-(3-methylbutanoyl)dihydrolipoyllysine + Thiamin diphosphate (R07602, EC 1.2.4.4). Catalysed by 2-oxoisovalerate dehydrogenase E1 component subunit alpha: TbgDal_X680; 2-oxoisovalerate dehydrogenase E1 component subunit beta: TbgDal_X5390.
(3) [Dihydrolipoyllysine-residue (2-methylpropanoyl)transferase] S-(3-methylbutanoyl)dihydrolipoyllysine => 3-Methylbutanoyl-CoA + Enzyme N6-(dihydrolipoyl)lysine. 3-Methylbutanoyl-CoA + Enzyme N6-(dihydrolipoyl)lysine <=> CoA + [Dihydrolipoyllysine-residue (2-methylpropanoyl)transferase] S-(3-methylbutanoyl)dihydrolipoyllysine (R04097, EC 2.3.1.168). Catalysed by 2-oxoisovalerate dehydrogenase E2 component (dihydrolipoyl transacylase): TbgDal_V5850.
(4) Enzyme N6-(dihydrolipoyl)lysine => Enzyme N6-(lipoyl)lysine. Enzyme N6-(dihydrolipoyl)lysine + NAD+ <=> Enzyme N6-(lipoyl)lysine + NADH + H+ (R07618, EC 1.8.1.4). Catalysed by dihydrolipoyl dehydrogenase: TbgDal_III4790, TbgDal_IV5230, TbgDal_VIII7640, TbgDal_XI18870.
(5) From the product of step 3: 3-Methylbutanoyl-CoA => 3-Methylcrotonyl-CoA. 3-Methylbutanoyl-CoA + FAD <=> 3-Methylcrotonyl-CoA + FADH2 (R04095, EC 1.3.8.4). Catalysed by isovaleryl-CoA dehydrogenase: TbgDal_XI1640.
(6) 3-Methylcrotonyl-CoA => 3-Methylglutaconyl-CoA. ATP + 3-Methylcrotonyl-CoA + HCO3- <=> ADP + Orthophosphate + 3-Methylglutaconyl-CoA (R04138, EC 6.4.1.4). Catalysed by 3-methylcrotonyl-CoA carboxylase alpha subunit: TbgDal_VIII7180; 3-methylcrotonyl-CoA carboxylase beta subunit: TbgDal_XI7500.
(7) 3-Methylglutaconyl-CoA <=> (S)-3-Hydroxy-3-methylglutaryl-CoA. (S)-3-Hydroxy-3-methylglutaryl-CoA <=> 3-Methylglutaconyl-CoA + H2O (R02085, EC 4.2.1.18). Catalysed by methylglutaconyl-CoA hydratase: TbgDal_X5000.
(8) (S)-3-Hydroxy-3-methylglutaryl-CoA => Acetoacetate. (S)-3-Hydroxy-3-methylglutaryl-CoA <=> Acetyl-CoA + Acetoacetate (R01360, EC 4.1.3.4). Catalysed by hydroxymethylglutaryl-CoA lyase: TbgDal_IV2670.

[Further reactions]
* 3-Methyl-2-oxobutanoic acid + Thiamin diphosphate => 2-Methyl-1-hydroxypropyl-ThPP. 3-Methyl-2-oxobutanoic acid + Thiamin diphosphate <=> 2-Methyl-1-hydroxypropyl-ThPP + CO2 (R07599, EC 1.2.4.4). Catalysed by 2-oxoisovalerate dehydrogenase E1 component subunit alpha: TbgDal_X680; 2-oxoisovalerate dehydrogenase E1 component subunit beta: TbgDal_X5390.
* 2-Methyl-1-hydroxypropyl-ThPP + Enzyme N6-(lipoyl)lysine <=> [Dihydrolipoyllysine-residue (2-methylpropanoyl)transferase] S-(2-methylpropanoyl)dihydrolipoyllysine + Thiamin diphosphate (R07600, EC 1.2.4.4). Catalysed by 2-oxoisovalerate dehydrogenase E1 component subunit alpha: TbgDal_X680; 2-oxoisovalerate dehydrogenase E1 component subunit beta: TbgDal_X5390.
* (S)-3-Methyl-2-oxopentanoic acid + Thiamin diphosphate => 2-Methyl-1-hydroxybutyl-ThPP. (S)-3-Methyl-2-oxopentanoic acid + Thiamin diphosphate <=> 2-Methyl-1-hydroxybutyl-ThPP + CO2 (R07603, EC 1.2.4.4). Catalysed by 2-oxoisovalerate dehydrogenase E1 component subunit alpha: TbgDal_X680; 2-oxoisovalerate dehydrogenase E1 component subunit beta: TbgDal_X5390.
* Enzyme N6-(lipoyl)lysine + 2-Methyl-1-hydroxybutyl-ThPP => [Dihydrolipoyllysine-residue (2-methylpropanoyl)transferase] S-(2-methylbutanoyl)dihydrolipoyllysine + Thiamin diphosphate. 2-Methyl-1-hydroxybutyl-ThPP + Enzyme N6-(lipoyl)lysine <=> [Dihydrolipoyllysine-residue (2-methylpropanoyl)transferase] S-(2-methylbutanoyl)dihydrolipoyllysine + Thiamin diphosphate (R07604, EC 1.2.4.4). Catalysed by 2-oxoisovalerate dehydrogenase E1 component subunit alpha: TbgDal_X680; 2-oxoisovalerate dehydrogenase E1 component subunit beta: TbgDal_X5390.
* [Dihydrolipoyllysine-residue (2-methylpropanoyl)transferase] S-(2-methylbutanoyl)dihydrolipoyllysine => (S)-2-Methylbutanoyl-CoA + Enzyme N6-(dihydrolipoyl)lysine. (S)-2-Methylbutanoyl-CoA + Enzyme N6-(dihydrolipoyl)lysine <=> CoA + [Dihydrolipoyllysine-residue (2-methylpropanoyl)transferase] S-(2-methylbutanoyl)dihydrolipoyllysine (R03174, EC 2.3.1.168). Catalysed by 2-oxoisovalerate dehydrogenase E2 component (dihydrolipoyl transacylase): TbgDal_V5850.
* [Dihydrolipoyllysine-residue (2-methylpropanoyl)transferase] S-(2-methylpropanoyl)dihydrolipoyllysine => 2-Methylpropanoyl-CoA + Enzyme N6-(dihydrolipoyl)lysine. 2-Methylpropanoyl-CoA + Enzyme N6-(dihydrolipoyl)lysine <=> CoA + [Dihydrolipoyllysine-residue (2-methylpropanoyl)transferase] S-(2-methylpropanoyl)dihydrolipoyllysine (R02662, EC 2.3.1.168). Catalysed by 2-oxoisovalerate dehydrogenase E2 component (dihydrolipoyl transacylase): TbgDal_V5850.
* (S)-3-Hydroxyisobutyryl-CoA => (S)-3-Hydroxyisobutyrate. (S)-3-Hydroxyisobutyryl-CoA + H2O <=> CoA + (S)-3-Hydroxyisobutyrate (R05064, EC 3.1.2.4). Catalysed by 3-hydroxyisobutyryl-CoA hydrolase: TbgDal_XI18530.
* (S)-Methylmalonate semialdehyde => Methylmalonate. (S)-Methylmalonate semialdehyde + NAD+ + H2O <=> Methylmalonate + NADH + H+ (R03869, EC 1.2.1.3). Catalysed by aldehyde dehydrogenase (NAD+): TbgDal_VI2840.
* Acetoacetate <=> Acetoacetyl-CoA. Succinyl-CoA + Acetoacetate <=> Succinate + Acetoacetyl-CoA (R00410, EC 2.8.3.5). Catalysed by 3-oxoacid CoA-transferase: TbgDal_XI2980.
* L-Valine <=> 3-Methyl-2-oxobutanoic acid. L-Valine + 2-Oxoglutarate <=> 3-Methyl-2-oxobutanoic acid + L-Glutamate (R01214, EC 2.6.1.42). Catalysed by branched-chain amino acid aminotransferase: TbgDal_II2660, TbgDal_II2670.
* L-Isoleucine <=> (S)-3-Methyl-2-oxopentanoic acid. L-Isoleucine + 2-Oxoglutarate <=> (S)-3-Methyl-2-oxopentanoic acid + L-Glutamate (R02199, EC 2.6.1.42). Catalysed by branched-chain amino acid aminotransferase: TbgDal_II2660, TbgDal_II2670.

[Compounds on the reference map, across all species]
Acetyl-CoA; Thiamin diphosphate; Succinyl-CoA; Propanoyl-CoA; L-Leucine; 3-Methyl-2-oxobutanoic acid; Acetoacetate; L-Valine; 4-Methyl-2-oxopentanoate; Acetoacetyl-CoA; 2-Methyl-3-oxopropanoate; (S)-3-Hydroxy-3-methylglutaryl-CoA; L-Isoleucine; 2-Methylpropanoyl-CoA; (S)-3-Methyl-2-oxopentanoic acid; (S)-Methylmalonyl-CoA; (R)-3-Amino-2-methylpropanoate; (R)-Methylmalonyl-CoA; Methylmalonate; 3-Methylbutanoyl-CoA; 3-Methylcrotonyl-CoA; 3-Methylglutaconyl-CoA; L-3-Aminoisobutanoate; 2-Methylacetoacetyl-CoA; 2-Methylbut-2-enoyl-CoA; 2-Methylprop-2-enoyl-CoA; (2S,3S)-3-Hydroxy-2-methylbutanoyl-CoA; Branched chain fatty acid; 3-Hydroxyisovaleryl-CoA; (S)-3-Hydroxyisobutyryl-CoA; (S)-3-Hydroxyisobutyrate; (S)-Methylmalonate semialdehyde; Enzyme N6-(lipoyl)lysine; Enzyme N6-(dihydrolipoyl)lysine; 3-Methyl-1-hydroxybutyl-ThPP; [Dihydrolipoyllysine-residue (2-methylpropanoyl)transferase] S-(3-methylbutanoyl)dihydrolipoyllysine; 2-Methyl-1-hydroxypropyl-ThPP; [Dihydrolipoyllysine-residue (2-methylpropanoyl)transferase] S-(2-methylpropanoyl)dihydrolipoyllysine; 2-Methyl-1-hydroxybutyl-ThPP; [Dihydrolipoyllysine-residue (2-methylpropanoyl)transferase] S-(2-methylbutanoyl)dihydrolipoyllysine; (S)-2-Methylbutanoyl-CoA; 3-Hydroxyisovalerate

This pathway is Valine, leucine and isoleucine degradation - Trypanosoma brucei gambiense.
KEGG pathway tbg00280
Class: Metabolism > Amino acid metabolism

[Modules complete in this genome]
* Leucine degradation, leucine => acetoacetate + acetyl-CoA (M00036)

[Related pathways]
* Citrate cycle (TCA cycle); Pyrimidine metabolism; Valine, leucine and isoleucine biosynthesis; Propanoate metabolism; Terpenoid backbone biosynthesis
